One subsystem of AGORA2 Clostridium sp KLE 1755, a genome-scale metabolic model of Clostridium sp KLE 1755, version 2.01: 121 reactions and 144 genes.

1. meso-2,6-Diaminoheptanedioate transport via proton symport, reversible
   meso-2,6-Diaminoheptanedioate [extracellular space] + H+ [extracellular space] ⇌ meso-2,6-Diaminoheptanedioate [cytosol] + H+ [cytosol]

2. 4-Hydroxybenzoate transport via proton symport
   4-hydroxybenzoate [extracellular space] + H+ [extracellular space] ⇌ 4-hydroxybenzoate [cytosol] + H+ [cytosol]

3. Acetaldehyde Reversible Transport
   Acetaldehyde [extracellular space] ⇌ Acetaldehyde [cytosol]

4. N-Acetyl-D-glucosamine transport via PEP:Pyr PTS, EC 2.7.1.69
   N-acetyl-D-glucosamine [extracellular space] + Phosphoenolpyruvate [cytosol] → N-acetyl-D-glucosamine 6-phosphate(2-) [cytosol] + Pyruvate [cytosol]
   Genes: unknown gene and (HMPREF1548_RS21615 or HMPREF1548_RS22220) and HMPREF1548_RS22210 and HMPREF1548_RS22210

5. acetate transporter
   Acetate [extracellular space] ⇌ Acetate [cytosol]

6. L-alanyl-L-aspartate transport via ABC system
   L-alanyl-L-aspartate [extracellular space] + ATP [cytosol] + H2O [cytosol] → ADP [cytosol] + L-alanyl-L-aspartate [cytosol] + H+ [cytosol] + phosphate [cytosol]
   Genes: (HMPREF1548_RS11600 or HMPREF1548_RS06810 or HMPREF1548_RS03725 or HMPREF1548_RS01745 or HMPREF1548_RS18340 or HMPREF1548_RS00535 or HMPREF1548_RS16800) or (HMPREF1548_RS11590 or HMPREF1548_RS03735) or (HMPREF1548_RS00530 or HMPREF1548_RS11595 or HMPREF1548_RS03720 or HMPREF1548_RS06805) or (HMPREF1548_RS25935 or HMPREF1548_RS16780) or (HMPREF1548_RS03715 or HMPREF1548_RS11605 or HMPREF1548_RS00515)

7. L-alanyl-L-glutamine transport via ABC system
   L-alanyl-L-glutamine [extracellular space] + ATP [cytosol] + H2O [cytosol] → ADP [cytosol] + L-alanyl-L-glutamine [cytosol] + H+ [cytosol] + phosphate [cytosol]
   Genes: (HMPREF1548_RS03725 or HMPREF1548_RS06810 or HMPREF1548_RS11600 or HMPREF1548_RS18340 or HMPREF1548_RS01745 or HMPREF1548_RS16800 or HMPREF1548_RS00535) or (HMPREF1548_RS03735 or HMPREF1548_RS11590) or (HMPREF1548_RS06805 or HMPREF1548_RS03720 or HMPREF1548_RS00530 or HMPREF1548_RS11595) or (HMPREF1548_RS25935 or HMPREF1548_RS16780) or (HMPREF1548_RS11605 or HMPREF1548_RS03715 or HMPREF1548_RS00515)

8. L-alanyl-L-glutamate transport via ABC system
   L-alanyl-L-glutamate [extracellular space] + ATP [cytosol] + H2O [cytosol] → ADP [cytosol] + L-alanyl-L-glutamate [cytosol] + H+ [cytosol] + phosphate [cytosol]
   Genes: (HMPREF1548_RS03725 or HMPREF1548_RS06810 or HMPREF1548_RS11600 or HMPREF1548_RS16800 or HMPREF1548_RS00535 or HMPREF1548_RS18340 or HMPREF1548_RS01745) or (HMPREF1548_RS11590 or HMPREF1548_RS03735) or (HMPREF1548_RS03720 or HMPREF1548_RS06805 or HMPREF1548_RS11595 or HMPREF1548_RS00530) or (HMPREF1548_RS16780 or HMPREF1548_RS25935) or (HMPREF1548_RS11605 or HMPREF1548_RS03715 or HMPREF1548_RS00515)

9. L-alanylglycine transport via ABC system
   L-alanylglycine [extracellular space] + ATP [cytosol] + H2O [cytosol] → ADP [cytosol] + L-alanylglycine [cytosol] + H+ [cytosol] + phosphate [cytosol]
   Genes: (HMPREF1548_RS11600 or HMPREF1548_RS06810 or HMPREF1548_RS03725 or HMPREF1548_RS16800 or HMPREF1548_RS00535 or HMPREF1548_RS01745 or HMPREF1548_RS18340) or (HMPREF1548_RS03735 or HMPREF1548_RS11590) or (HMPREF1548_RS00530 or HMPREF1548_RS11595 or HMPREF1548_RS03720 or HMPREF1548_RS06805) or (HMPREF1548_RS16780 or HMPREF1548_RS25935) or (HMPREF1548_RS00515 or HMPREF1548_RS11605 or HMPREF1548_RS03715)

10. L-alanyl-L-histidine transport via ABC system
   L-alanyl-L-histidine [extracellular space] + ATP [cytosol] + H2O [cytosol] → ADP [cytosol] + L-alanyl-L-histidine [cytosol] + H+ [cytosol] + phosphate [cytosol]
   Genes: (HMPREF1548_RS00535 or HMPREF1548_RS16800 or HMPREF1548_RS18340 or HMPREF1548_RS01745 or HMPREF1548_RS11600 or HMPREF1548_RS03725 or HMPREF1548_RS06810) or (HMPREF1548_RS11590 or HMPREF1548_RS03735) or (HMPREF1548_RS06805 or HMPREF1548_RS03720 or HMPREF1548_RS11595 or HMPREF1548_RS00530) or (HMPREF1548_RS25935 or HMPREF1548_RS16780) or (HMPREF1548_RS11605 or HMPREF1548_RS03715 or HMPREF1548_RS00515)

11. L-alanyl-L-leucine transport via ABC system
   L-alanyl-L-leucine [extracellular space] + ATP [cytosol] + H2O [cytosol] → ADP [cytosol] + L-alanyl-L-leucine [cytosol] + H+ [cytosol] + phosphate [cytosol]
   Genes: (HMPREF1548_RS00535 or HMPREF1548_RS16800 or HMPREF1548_RS01745 or HMPREF1548_RS18340 or HMPREF1548_RS11600 or HMPREF1548_RS03725 or HMPREF1548_RS06810) or (HMPREF1548_RS11590 or HMPREF1548_RS03735) or (HMPREF1548_RS03720 or HMPREF1548_RS06805 or HMPREF1548_RS11595 or HMPREF1548_RS00530) or (HMPREF1548_RS25935 or HMPREF1548_RS16780) or (HMPREF1548_RS03715 or HMPREF1548_RS11605 or HMPREF1548_RS00515)

12. L-alanyl-L-threonine transport via ABC system
   L-alanyl-L-threonine [extracellular space] + ATP [cytosol] + H2O [cytosol] → ADP [cytosol] + L-alanyl-L-threonine [cytosol] + H+ [cytosol] + phosphate [cytosol]
   Genes: (HMPREF1548_RS00535 or HMPREF1548_RS16800 or HMPREF1548_RS18340 or HMPREF1548_RS01745 or HMPREF1548_RS06810 or HMPREF1548_RS03725 or HMPREF1548_RS11600) or (HMPREF1548_RS03735 or HMPREF1548_RS11590) or (HMPREF1548_RS11595 or HMPREF1548_RS00530 or HMPREF1548_RS06805 or HMPREF1548_RS03720) or (HMPREF1548_RS16780 or HMPREF1548_RS25935) or (HMPREF1548_RS00515 or HMPREF1548_RS11605 or HMPREF1548_RS03715)

13. Alanine-Sodium symporter
   L-alanine [extracellular space] + Sodium [extracellular space] ⇌ L-alanine [cytosol] + Sodium [cytosol]
   Genes: HMPREF1548_RS26395

14. arbutin transport via PEP:Pyr PTS
   Arbutin [extracellular space] + Phosphoenolpyruvate [cytosol] → Arbutin 6-phosphate [cytosol] + Pyruvate [cytosol]
   Genes: (HMPREF1548_RS14740 or HMPREF1548_RS22225) and (HMPREF1548_RS22225 or HMPREF1548_RS14740) and (HMPREF1548_RS22225 or HMPREF1548_RS14740) and unknown gene and (HMPREF1548_RS21615 or HMPREF1548_RS22220)

15. L-arabinose transport via ABC system, EC 3.6.3.17
   L-arabinose [extracellular space] + ATP [cytosol] + H2O [cytosol] → ADP [cytosol] + L-arabinose [cytosol] + H+ [cytosol] + phosphate [cytosol]
   Genes: ((HMPREF1548_RS10635 or HMPREF1548_RS01395 or HMPREF1548_RS05910 or HMPREF1548_RS04320 or HMPREF1548_RS26910 or HMPREF1548_RS07895) and (HMPREF1548_RS19390 or HMPREF1548_RS19425 or HMPREF1548_RS27600 or HMPREF1548_RS18400 or HMPREF1548_RS05285 or HMPREF1548_RS02615 or HMPREF1548_RS07325 or HMPREF1548_RS11080 or HMPREF1548_RS26825 or HMPREF1548_RS07900 or HMPREF1548_RS27830 or HMPREF1548_RS18015 or HMPREF1548_RS23550 or HMPREF1548_RS18425) and (HMPREF1548_RS07200 or HMPREF1548_RS27035 or HMPREF1548_RS26920 or HMPREF1548_RS03150 or HMPREF1548_RS07905 or HMPREF1548_RS21510 or HMPREF1548_RS19430 or HMPREF1548_RS08600 or HMPREF1548_RS11085 or HMPREF1548_RS23555 or HMPREF1548_RS18405 or HMPREF1548_RS09160 or HMPREF1548_RS18265)) or HMPREF1548_RS12760

16. Biotin transport via ABC system
   ATP [cytosol] + Biotin [extracellular space] + H2O [cytosol] → ADP [cytosol] + Biotin [cytosol] + H+ [cytosol] + phosphate [cytosol]
   Genes: HMPREF1548_RS29070

17. Calcium transport via proton antiport, irreversible
   calcium(2+) [extracellular space] + H+ [cytosol] → calcium(2+) [cytosol] + H+ [extracellular space]

18. cadmium transport out via ABC system, EC 3.6.3.3, 3.6.3.46
   ATP [cytosol] + Cadmium [cytosol] + H2O [cytosol] → ADP [cytosol] + Cadmium [extracellular space] + H+ [cytosol] + phosphate [cytosol]
   Genes: HMPREF1548_RS19730 or HMPREF1548_RS16755 or HMPREF1548_RS07425 or HMPREF1548_RS10680

19. cellobiose transport via PEPPyr PTS
   cellobiose [extracellular space] + Phosphoenolpyruvate [cytosol] → 6-Phospho-beta-D-glucosyl-(1,4)-D-glucose [cytosol] + Pyruvate [cytosol]
   Genes: unknown gene and HMPREF1548_RS04005

20. L-cysteinylglycine transport via ABC system
   ATP [cytosol] + L-cysteinylglycine [extracellular space] + H2O [cytosol] → ADP [cytosol] + L-cysteinylglycine [cytosol] + H+ [cytosol] + phosphate [cytosol]
   Genes: (HMPREF1548_RS01745 or HMPREF1548_RS18340 or HMPREF1548_RS16800 or HMPREF1548_RS00535 or HMPREF1548_RS06810 or HMPREF1548_RS03725 or HMPREF1548_RS11600) or (HMPREF1548_RS11590 or HMPREF1548_RS03735) or (HMPREF1548_RS06805 or HMPREF1548_RS03720 or HMPREF1548_RS00530 or HMPREF1548_RS11595) or (HMPREF1548_RS16780 or HMPREF1548_RS25935) or (HMPREF1548_RS00515 or HMPREF1548_RS11605 or HMPREF1548_RS03715)

21. CO2 Transporter via Diffusion
   CO2 [extracellular space] ⇌ CO2 [cytosol]

22. cobalt transport in/out via permease (no H+)
   Co2+ [cytosol] ⇌ Co2+ [extracellular space]
   Genes: HMPREF1548_RS00975 or HMPREF1548_RS18915

23. chromate transport out via proton antiport
   chromate [cytosol] + H+ [extracellular space] ⇌ chromate [extracellular space] + H+ [cytosol]
   Genes: HMPREF1548_RS23590

24. cytosine transport inout via proton symporter
   cytosine [extracellular space] + H+ [extracellular space] ⇌ cytosine [cytosol] + H+ [cytosol]
   Genes: unknown gene and HMPREF1548_RS19700

25. Fatty acid (dodecanoate) transport via facilitated irreversible diffusion
   laurate [extracellular space] ⇌ laurate [cytosol]

26. Dextrin uptake via ABC transporter
   ATP [cytosol] + Dextrin [extracellular space] + H2O [cytosol] → ADP [cytosol] + Dextrin [cytosol] + H+ [cytosol] + phosphate [cytosol]

27. Deoxyribose transport via ABC system
   ATP [cytosol] + 2-deoxy-D-ribose [extracellular space] + H2O [cytosol] → ADP [cytosol] + 2-deoxy-D-ribose [cytosol] + H+ [cytosol] + phosphate [cytosol]
   Genes: unknown gene and HMPREF1548_RS15805 and HMPREF1548_RS09705 and unknown gene

28. D-Lactate Transport via Proton Symport
   H+ [extracellular space] + D-lactate [extracellular space] ⇌ H+ [cytosol] + D-lactate [cytosol]

29. Ethanolamine transport in via proton symport
   Ethanolamine [extracellular space] + H+ [extracellular space] → Ethanolamine [cytosol] + H+ [cytosol]
   Genes: HMPREF1548_RS14600

30. ethanol reversible transport via proton symport
   Ethanol [extracellular space] + H+ [extracellular space] ⇌ Ethanol [cytosol] + H+ [cytosol]

31. iron (II) transport via ABC system
   ATP [cytosol] + Fe2+ [extracellular space] + H2O [cytosol] → ADP [cytosol] + Fe2+ [cytosol] + H+ [cytosol] + phosphate [cytosol]
   Genes: HMPREF1548_RS12280 or HMPREF1548_RS24510 or HMPREF1548_RS11805 or HMPREF1548_RS12155

32. iron (III) transport via ABC system, EC 3.6.3.30
   ATP [cytosol] + Fe3+ [extracellular space] + H2O [cytosol] → ADP [cytosol] + Fe3+ [cytosol] + H+ [cytosol] + phosphate [cytosol]

33. Folate Transport via Proton Symport
   Folate [extracellular space] + H+ [extracellular space] ⇌ Folate [cytosol] + H+ [cytosol]

34. formate transport via diffusion
   Formate [extracellular space] ⇌ Formate [cytosol]

35. D-fructose transport via PEP:Pyr PTS
   D-Fructose [extracellular space] + Phosphoenolpyruvate [cytosol] → D-Fructose 1-phosphate [cytosol] + Pyruvate [cytosol]
   Genes: unknown gene and (HMPREF1548_RS21615 or HMPREF1548_RS22220) and unknown genes

36. Galactitol transport via PEP:Pyr PTS
   galactitol [extracellular space] + Phosphoenolpyruvate [cytosol] → Galactitol 1-phosphate [cytosol] + Pyruvate [cytosol]
   Genes: unknown genes and (HMPREF1548_RS22220 or HMPREF1548_RS21615)

37. D-galactose transport via ABC system, EC 3.6.3.17
   ATP [cytosol] + D-Galactose [extracellular space] + H2O [cytosol] → ADP [cytosol] + D-Galactose [cytosol] + H+ [cytosol] + phosphate [cytosol]
   Genes: HMPREF1548_RS25655 and HMPREF1548_RS25650 and HMPREF1548_RS25675

38. D-glucosamine transport via PEP:Pyr PTS
   D-Glucosamine [extracellular space] + Phosphoenolpyruvate [cytosol] → D-Glucosamine 6-phosphate [cytosol] + Pyruvate [cytosol]
   Genes: (HMPREF1548_RS21615 or HMPREF1548_RS22220) and unknown gene

39. D-glucose transport via ABC system, EC 3.6.3.17
   ATP [cytosol] + D-glucose [extracellular space] + H2O [cytosol] → ADP [cytosol] + D-glucose [cytosol] + H+ [cytosol] + phosphate [cytosol]
   Genes: ((HMPREF1548_RS18425 or HMPREF1548_RS23550 or HMPREF1548_RS26825 or HMPREF1548_RS11080 or HMPREF1548_RS27830 or HMPREF1548_RS07900 or HMPREF1548_RS18015 or HMPREF1548_RS07325 or HMPREF1548_RS02615 or HMPREF1548_RS05285 or HMPREF1548_RS19425 or HMPREF1548_RS18400 or HMPREF1548_RS27600 or HMPREF1548_RS19390) and (HMPREF1548_RS07895 or HMPREF1548_RS26910 or HMPREF1548_RS10635 or HMPREF1548_RS01395 or HMPREF1548_RS05910 or HMPREF1548_RS04320) and (HMPREF1548_RS23555 or HMPREF1548_RS18405 or HMPREF1548_RS21510 or HMPREF1548_RS11085 or HMPREF1548_RS19430 or HMPREF1548_RS08600 or HMPREF1548_RS18265 or HMPREF1548_RS09160 or HMPREF1548_RS07200 or HMPREF1548_RS27035 or HMPREF1548_RS07905 or HMPREF1548_RS26920 or HMPREF1548_RS03150)) or HMPREF1548_RS12760

40. D-glucose transport via PEP:Pyr PTS
   D-glucose [extracellular space] + Phosphoenolpyruvate [cytosol] → D-Glucose 6-phosphate [cytosol] + Pyruvate [cytosol]
   Genes: (HMPREF1548_RS21615 and unknown genes and HMPREF1548_RS21615 and (HMPREF1548_RS22220 or HMPREF1548_RS21615) and unknown genes or (HMPREF1548_RS15020 and HMPREF1548_RS15020)

41. L-glutamine transport via ABC system, EC 3.6.3.21
   ATP [cytosol] + L-glutamine [extracellular space] + H2O [cytosol] → ADP [cytosol] + L-glutamine [cytosol] + H+ [cytosol] + phosphate [cytosol]
   Genes: unknown genes and HMPREF1548_RS15740

42. L-glutamate transport via proton symport, reversible
   L-glutamate [extracellular space] + H+ [extracellular space] ⇌ L-glutamate [cytosol] + H+ [cytosol]
   Genes: HMPREF1548_RS08225

43. Glycyl-L-asparagine transport via ABC system
   ATP [cytosol] + Glycyl-L-asparagine [extracellular space] + H2O [cytosol] → ADP [cytosol] + Glycyl-L-asparagine [cytosol] + H+ [cytosol] + phosphate [cytosol]
   Genes: (HMPREF1548_RS01745 or HMPREF1548_RS18340 or HMPREF1548_RS00535 or HMPREF1548_RS16800 or HMPREF1548_RS11600 or HMPREF1548_RS03725 or HMPREF1548_RS06810) or (HMPREF1548_RS03735 or HMPREF1548_RS11590) or (HMPREF1548_RS00530 or HMPREF1548_RS11595 or HMPREF1548_RS03720 or HMPREF1548_RS06805) or (HMPREF1548_RS25935 or HMPREF1548_RS16780) or (HMPREF1548_RS00515 or HMPREF1548_RS11605 or HMPREF1548_RS03715)

44. Glycyl-L-aspartate transport via ABC system
   ATP [cytosol] + Glycyl-L-aspartate [extracellular space] + H2O [cytosol] → ADP [cytosol] + Glycyl-L-aspartate [cytosol] + H+ [cytosol] + phosphate [cytosol]
   Genes: (HMPREF1548_RS11600 or HMPREF1548_RS03725 or HMPREF1548_RS06810 or HMPREF1548_RS00535 or HMPREF1548_RS16800 or HMPREF1548_RS01745 or HMPREF1548_RS18340) or (HMPREF1548_RS03735 or HMPREF1548_RS11590) or (HMPREF1548_RS03720 or HMPREF1548_RS06805 or HMPREF1548_RS00530 or HMPREF1548_RS11595) or (HMPREF1548_RS16780 or HMPREF1548_RS25935) or (HMPREF1548_RS11605 or HMPREF1548_RS03715 or HMPREF1548_RS00515)

45. Glycine betaine transport via ABC system
   ATP [cytosol] + glycine betaine [extracellular space] + H2O [cytosol] → ADP [cytosol] + glycine betaine [cytosol] + H+ [cytosol] + phosphate [cytosol]
   Genes: HMPREF1548_RS08900

46. sn-Glycerol 3-phosphate transport via ABC system, EC 3.6.3.20
   ATP [cytosol] + Glycerol 3-phosphate [extracellular space] + H2O [cytosol] → ADP [cytosol] + Glycerol 3-phosphate [cytosol] + H+ [cytosol] + phosphate [cytosol]
   Genes: HMPREF1548_RS26335 or (HMPREF1548_RS01305 or HMPREF1548_RS08390 or HMPREF1548_RS27935 or HMPREF1548_RS26350)

47. glycerol-3-phosphate transport in via proton symport
   Glycerol 3-phosphate [extracellular space] + H+ [extracellular space] ⇌ Glycerol 3-phosphate [cytosol] + H+ [cytosol]
   Genes: HMPREF1548_RS06755

48. Gly-Cys ABC transporter
   ATP [cytosol] + Gly-Cys [extracellular space] + H2O [cytosol] → ADP [cytosol] + Gly-Cys [cytosol] + H+ [cytosol] + phosphate [cytosol]
   Genes: (HMPREF1548_RS11600 or HMPREF1548_RS06810 or HMPREF1548_RS03725 or HMPREF1548_RS01745 or HMPREF1548_RS18340 or HMPREF1548_RS16800 or HMPREF1548_RS00535) or (HMPREF1548_RS03735 or HMPREF1548_RS11590) or (HMPREF1548_RS00530 or HMPREF1548_RS11595 or HMPREF1548_RS06805 or HMPREF1548_RS03720) or (HMPREF1548_RS16780 or HMPREF1548_RS25935) or (HMPREF1548_RS00515 or HMPREF1548_RS03715 or HMPREF1548_RS11605)

49. Glycyl-L-glutamine transport via ABC system
   ATP [cytosol] + Glycyl-L-glutamine [extracellular space] + H2O [cytosol] → ADP [cytosol] + Glycyl-L-glutamine [cytosol] + H+ [cytosol] + phosphate [cytosol]
   Genes: (HMPREF1548_RS11600 or HMPREF1548_RS06810 or HMPREF1548_RS03725 or HMPREF1548_RS16800 or HMPREF1548_RS00535 or HMPREF1548_RS01745 or HMPREF1548_RS18340) or (HMPREF1548_RS11590 or HMPREF1548_RS03735) or (HMPREF1548_RS06805 or HMPREF1548_RS03720 or HMPREF1548_RS00530 or HMPREF1548_RS11595) or (HMPREF1548_RS16780 or HMPREF1548_RS25935) or (HMPREF1548_RS00515 or HMPREF1548_RS03715 or HMPREF1548_RS11605)

50. Glycyl-L-glutamate transport via ABC system
   ATP [cytosol] + Glycyl-L-glutamate [extracellular space] + H2O [cytosol] → ADP [cytosol] + Glycyl-L-glutamate [cytosol] + H+ [cytosol] + phosphate [cytosol]
   Genes: (HMPREF1548_RS01745 or HMPREF1548_RS18340 or HMPREF1548_RS00535 or HMPREF1548_RS16800 or HMPREF1548_RS11600 or HMPREF1548_RS03725 or HMPREF1548_RS06810) or (HMPREF1548_RS03735 or HMPREF1548_RS11590) or (HMPREF1548_RS11595 or HMPREF1548_RS00530 or HMPREF1548_RS03720 or HMPREF1548_RS06805) or (HMPREF1548_RS25935 or HMPREF1548_RS16780) or (HMPREF1548_RS11605 or HMPREF1548_RS03715 or HMPREF1548_RS00515)

51. Transport of Glycylleucine by the Apical Pept1 Amino Acid Transporters
   Glycylleucine [extracellular space] + H+ [extracellular space] → Glycylleucine [cytosol] + H+ [cytosol]
   Genes: (HMPREF1548_RS11600 or HMPREF1548_RS03725 or HMPREF1548_RS06810 or HMPREF1548_RS18340 or HMPREF1548_RS01745 or HMPREF1548_RS00535 or HMPREF1548_RS16800) or (HMPREF1548_RS11590 or HMPREF1548_RS03735) or (HMPREF1548_RS00530 or HMPREF1548_RS11595 or HMPREF1548_RS06805 or HMPREF1548_RS03720) or (HMPREF1548_RS25935 or HMPREF1548_RS16780) or (HMPREF1548_RS00515 or HMPREF1548_RS11605 or HMPREF1548_RS03715)

52. Glycyl-L-methionine transport via ABC system
   ATP [cytosol] + Glycyl-L-methionine [extracellular space] + H2O [cytosol] → ADP [cytosol] + Glycyl-L-methionine [cytosol] + H+ [cytosol] + phosphate [cytosol]
   Genes: (HMPREF1548_RS06810 or HMPREF1548_RS03725 or HMPREF1548_RS11600 or HMPREF1548_RS18340 or HMPREF1548_RS01745 or HMPREF1548_RS16800 or HMPREF1548_RS00535) or (HMPREF1548_RS03735 or HMPREF1548_RS11590) or (HMPREF1548_RS06805 or HMPREF1548_RS03720 or HMPREF1548_RS00530 or HMPREF1548_RS11595) or (HMPREF1548_RS25935 or HMPREF1548_RS16780) or (HMPREF1548_RS11605 or HMPREF1548_RS03715 or HMPREF1548_RS00515)

53. Glycyl-L-phenylalanine transport via ABC system
   ATP [cytosol] + Glycylphenylalanine [extracellular space] + H2O [cytosol] → ADP [cytosol] + Glycylphenylalanine [cytosol] + H+ [cytosol] + phosphate [cytosol]
   Genes: (HMPREF1548_RS01745 or HMPREF1548_RS18340 or HMPREF1548_RS16800 or HMPREF1548_RS00535 or HMPREF1548_RS03725 or HMPREF1548_RS06810 or HMPREF1548_RS11600) or (HMPREF1548_RS03735 or HMPREF1548_RS11590) or (HMPREF1548_RS06805 or HMPREF1548_RS03720 or HMPREF1548_RS11595 or HMPREF1548_RS00530) or (HMPREF1548_RS25935 or HMPREF1548_RS16780) or (HMPREF1548_RS11605 or HMPREF1548_RS03715 or HMPREF1548_RS00515)

54. Glycyl-L-proline transport via ABC system
   ATP [cytosol] + Glycylproline [extracellular space] + H2O [cytosol] → ADP [cytosol] + Glycylproline [cytosol] + H+ [cytosol] + phosphate [cytosol]
   Genes: (HMPREF1548_RS01745 or HMPREF1548_RS18340 or HMPREF1548_RS00535 or HMPREF1548_RS16800 or HMPREF1548_RS11600 or HMPREF1548_RS06810 or HMPREF1548_RS03725) or (HMPREF1548_RS11590 or HMPREF1548_RS03735) or (HMPREF1548_RS06805 or HMPREF1548_RS03720 or HMPREF1548_RS11595 or HMPREF1548_RS00530) or (HMPREF1548_RS16780 or HMPREF1548_RS25935) or (HMPREF1548_RS00515 or HMPREF1548_RS03715 or HMPREF1548_RS11605)

55. Glycyl-L-tyrosine transport via ABC system
   ATP [cytosol] + Glycyl-L-tyrosine [extracellular space] + H2O [cytosol] → ADP [cytosol] + Glycyl-L-tyrosine [cytosol] + H+ [cytosol] + phosphate [cytosol]
   Genes: (HMPREF1548_RS00535 or HMPREF1548_RS16800 or HMPREF1548_RS01745 or HMPREF1548_RS18340 or HMPREF1548_RS03725 or HMPREF1548_RS06810 or HMPREF1548_RS11600) or (HMPREF1548_RS11590 or HMPREF1548_RS03735) or (HMPREF1548_RS03720 or HMPREF1548_RS06805 or HMPREF1548_RS11595 or HMPREF1548_RS00530) or (HMPREF1548_RS16780 or HMPREF1548_RS25935) or (HMPREF1548_RS00515 or HMPREF1548_RS11605 or HMPREF1548_RS03715)

56. H2O Transport via Diffusion
   H2O [extracellular space] ⇌ H2O [cytosol]

57. Heme transport via ABC system, EC 3.6.3.41
   ATP [cytosol] + H2O [cytosol] + Protoheme [extracellular space] → ADP [cytosol] + H+ [cytosol] + Protoheme [cytosol] + phosphate [cytosol]

58. Mercury (Hg+2) ABC transporter
   ATP [cytosol] + H2O [cytosol] + Hg2+ [cytosol] → ADP [cytosol] + H+ [cytosol] + Hg2+ [extracellular space] + phosphate [cytosol]
   Genes: HMPREF1548_RS16755 or HMPREF1548_RS07425 or HMPREF1548_RS19730 or HMPREF1548_RS10680

59. Hypoxanthine Transport
   Hypoxanthine [extracellular space] ⇌ Hypoxanthine [cytosol]
   Genes: HMPREF1548_RS11905

60. L-isoleucine reversible transport via proton symport
   H+ [extracellular space] + L-isoleucine [extracellular space] ⇌ H+ [cytosol] + L-isoleucine [cytosol]
   Genes: HMPREF1548_RS08655

61. L-leucine reversible transport via proton symport
   H+ [extracellular space] + L-leucine [extracellular space] ⇌ H+ [cytosol] + L-leucine [cytosol]
   Genes: HMPREF1548_RS08655

62. L-lysine transport out via proton antiport reversible
   H+ [extracellular space] + L-lysine [cytosol] ⇌ H+ [cytosol] + L-lysine [extracellular space]
   Genes: HMPREF1548_RS13350

63. maltohexaose transport via ABC system
   ATP [cytosol] + H2O [cytosol] + Maltohexaose [extracellular space] → ADP [cytosol] + H+ [cytosol] + Maltohexaose [cytosol] + phosphate [cytosol]
   Genes: HMPREF1548_RS01710 or (HMPREF1548_RS26505 or HMPREF1548_RS06870 or HMPREF1548_RS26345 or HMPREF1548_RS07330 or HMPREF1548_RS01715) or HMPREF1548_RS20605 or (HMPREF1548_RS19110 or HMPREF1548_RS01705 or HMPREF1548_RS26515)

64. Maltotriose transport via ABC system, EC 3.6.3
   ATP [cytosol] + H2O [cytosol] + maltotriose [extracellular space] → ADP [cytosol] + H+ [cytosol] + maltotriose [cytosol] + phosphate [cytosol]
   Genes: (HMPREF1548_RS07330 or HMPREF1548_RS01715 or HMPREF1548_RS26345 or HMPREF1548_RS26505 or HMPREF1548_RS06870) and HMPREF1548_RS20605 and (HMPREF1548_RS26515 or HMPREF1548_RS01705 or HMPREF1548_RS19110) and HMPREF1548_RS01710

65. maltose transport via ABC system, EC 3.6.3.19
   ATP [cytosol] + H2O [cytosol] + Maltose [extracellular space] → ADP [cytosol] + H+ [cytosol] + Maltose [cytosol] + phosphate [cytosol]
   Genes: HMPREF1548_RS20605 or ((HMPREF1548_RS19425 or HMPREF1548_RS27600 or HMPREF1548_RS18400 or HMPREF1548_RS19390 or HMPREF1548_RS07325 or HMPREF1548_RS02615 or HMPREF1548_RS05285 or HMPREF1548_RS18425 or HMPREF1548_RS23550 or HMPREF1548_RS11080 or HMPREF1548_RS26825 or HMPREF1548_RS27830 or HMPREF1548_RS18015 or HMPREF1548_RS07900) and (HMPREF1548_RS07895 or HMPREF1548_RS26910 or HMPREF1548_RS05910 or HMPREF1548_RS10635 or HMPREF1548_RS01395 or HMPREF1548_RS04320) and (HMPREF1548_RS09160 or HMPREF1548_RS18265 or HMPREF1548_RS21510 or HMPREF1548_RS11085 or HMPREF1548_RS19430 or HMPREF1548_RS08600 or HMPREF1548_RS18405 or HMPREF1548_RS23555 or HMPREF1548_RS03150 or HMPREF1548_RS26920 or HMPREF1548_RS07905 or HMPREF1548_RS27035 or HMPREF1548_RS07200)) or HMPREF1548_RS12760 or (HMPREF1548_RS01710 and (HMPREF1548_RS01705 or HMPREF1548_RS26515 or HMPREF1548_RS19110) and (HMPREF1548_RS26505 or HMPREF1548_RS06870 or HMPREF1548_RS07330 or HMPREF1548_RS01715 or HMPREF1548_RS26345))

66. maltose transport via PEP:Pyr PTS
   Maltose [extracellular space] + Phosphoenolpyruvate [cytosol] → Maltose 6-phosphate [cytosol] + Pyruvate [cytosol]
   Genes: HMPREF1548_RS15020 and HMPREF1548_RS15020 and unknown gene and (HMPREF1548_RS21615 or HMPREF1548_RS22220)

67. D-mannose transport via PEP:Pyr PTS
   D-Mannose [extracellular space] + Phosphoenolpyruvate [cytosol] → D-Mannose 6-phosphate [cytosol] + Pyruvate [cytosol]
   Genes: unknown genes and (HMPREF1548_RS22220 or HMPREF1548_RS21615) and unknown gene

68. Melibiose transport in via symport, reversible
   H+ [extracellular space] + Melibiose [extracellular space] ⇌ H+ [cytosol] + Melibiose [cytosol]
   Genes: HMPREF1548_RS16615 or HMPREF1548_RS24605

69. L-methionyl-L-alanine transport via ABC system
   ATP [cytosol] + H2O [cytosol] + L-methionyl-L-alanine [extracellular space] → ADP [cytosol] + H+ [cytosol] + L-methionyl-L-alanine [cytosol] + phosphate [cytosol]
   Genes: (HMPREF1548_RS06810 or HMPREF1548_RS03725 or HMPREF1548_RS11600 or HMPREF1548_RS01745 or HMPREF1548_RS18340 or HMPREF1548_RS00535 or HMPREF1548_RS16800) or (HMPREF1548_RS03735 or HMPREF1548_RS11590) or (HMPREF1548_RS03720 or HMPREF1548_RS06805 or HMPREF1548_RS11595 or HMPREF1548_RS00530) or (HMPREF1548_RS25935 or HMPREF1548_RS16780) or (HMPREF1548_RS03715 or HMPREF1548_RS11605 or HMPREF1548_RS00515)

70. D-methionine transport via ABC system
   ATP [cytosol] + H2O [cytosol] + D-Methionine [extracellular space] → ADP [cytosol] + H+ [cytosol] + D-Methionine [cytosol] + phosphate [cytosol]
   Genes: HMPREF1548_RS22995 and HMPREF1548_RS23000 and unknown gene

71. L-methionine S-oxide transport via ABC system
   ATP [cytosol] + H2O [cytosol] + L-Methionine Sulfoxide [extracellular space] → ADP [cytosol] + H+ [cytosol] + L-Methionine Sulfoxide [cytosol] + phosphate [cytosol]
   Genes: HMPREF1548_RS23000 and unknown gene and HMPREF1548_RS22995

72. L-methionine R-oxide transport via ABC system
   ATP [cytosol] + H2O [cytosol] + L-methionine-R-sulfoxide [extracellular space] → ADP [cytosol] + H+ [cytosol] + L-methionine-R-sulfoxide [cytosol] + phosphate [cytosol]
   Genes: HMPREF1548_RS22995 and HMPREF1548_RS23000 and unknown gene

73. L-methionine transport via ABC system
   ATP [cytosol] + H2O [cytosol] + L-methionine [extracellular space] → ADP [cytosol] + H+ [cytosol] + L-methionine [cytosol] + phosphate [cytosol]
   Genes: HMPREF1548_RS22995 and unknown gene and HMPREF1548_RS23000

74. Menaquinone secretion (menaquinone 7)
   Menaquinone 7 [extracellular space] → Menaquinone 7 [cytosol]

75. mannitol transport via PEP:Pyr PTS
   D-Mannitol [extracellular space] + Phosphoenolpyruvate [cytosol] → D-Mannitol 1-phosphate [cytosol] + Pyruvate [cytosol]
   Genes: unknown genes and (HMPREF1548_RS21615 or HMPREF1548_RS22220) and unknown genes

76. manganese transport in via proton symport
   H+ [extracellular space] + Mn2+ [extracellular space] → H+ [cytosol] + Mn2+ [cytosol]

77. Sodium Proton Antiporter (H:Na Is 1:1)
   H+ [extracellular space] + Sodium [cytosol] ⇌ H+ [cytosol] + Sodium [extracellular space]
   Genes: (HMPREF1548_RS17845 or HMPREF1548_RS00670) or ((HMPREF1548_RS17845 or HMPREF1548_RS00670) and HMPREF1548_RS05635)

78. Transport of Ammonium ion, EC 3.2.1.18
   Ammonium [extracellular space] ⇌ Ammonium [cytosol]

79. NMN permease
   NMN [extracellular space] → NMN [cytosol]

80. nitrate transport via ABC system
   ATP [cytosol] + H2O [cytosol] + Nitrate [extracellular space] → ADP [cytosol] + H+ [cytosol] + Nitrate [cytosol] + phosphate [cytosol]
   Genes: HMPREF1548_RS12790

81. O2 transport in via diffusion
   O2 [extracellular space] → O2 [cytosol]

82. Octadecanoate transport via proton symport
   H+ [extracellular space] + octadecanoate (n-C18:0) [extracellular space] → H+ [cytosol] + octadecanoate (n-C18:0) [cytosol]

83. Lead (Pb+2) ABC transporter
   ATP [cytosol] + H2O [cytosol] + Lead [cytosol] → ADP [cytosol] + H+ [cytosol] + Lead [extracellular space] + phosphate [cytosol]
   Genes: HMPREF1548_RS10680 or HMPREF1548_RS16755 or HMPREF1548_RS07425 or HMPREF1548_RS19730

84. L-phenylalanine reversible transport via proton symport
   H+ [extracellular space] + L-phenylalanine [extracellular space] ⇌ H+ [cytosol] + L-phenylalanine [cytosol]

85. phosphate transport via ABC system, EC 3.6.3.27
   ATP [cytosol] + H2O [cytosol] + phosphate [extracellular space] → ADP [cytosol] + H+ [cytosol] + 2 phosphate [cytosol]
   Genes: HMPREF1548_RS17750 and HMPREF1548_RS17755 and HMPREF1548_RS17760 and HMPREF1548_RS17745

86. PIt6b irreversible
   H+ [extracellular space] + phosphate [extracellular space] → H+ [cytosol] + phosphate [cytosol]
   Genes: HMPREF1548_RS20275

87. PIt7ir
   3 Sodium [extracellular space] + phosphate [extracellular space] → 3 Sodium [cytosol] + phosphate [cytosol]
   Genes: HMPREF1548_RS21915 or HMPREF1548_RS04530

88. Pantothenate transport via ECF transporter
   ATP [cytosol] + H2O [cytosol] + (R)-Pantothenate [extracellular space] → ADP [cytosol] + H+ [cytosol] + phosphate [cytosol] + (R)-Pantothenate [cytosol]

89. Diphosphate export via proton symport
   H+ [cytosol] + Diphosphate [cytosol] → H+ [extracellular space] + Diphosphate [extracellular space]
   Genes: HMPREF1548_RS20275

90. L-proline transport via ABC system
   ATP [cytosol] + H2O [cytosol] + L-proline [extracellular space] → ADP [cytosol] + H+ [cytosol] + phosphate [cytosol] + L-proline [cytosol]
   Genes: HMPREF1548_RS08900

91. Putrescine-ABC transport, EC 3.6.3.31
   ATP [cytosol] + H2O [cytosol] + Putrescine [extracellular space] → ADP [cytosol] + H+ [cytosol] + phosphate [cytosol] + Putrescine [cytosol]
   Genes: unknown gene and (HMPREF1548_RS16730 or HMPREF1548_RS11720) and HMPREF1548_RS11705 and unknown gene and HMPREF1548_RS11715 and HMPREF1548_RS11710 and unknown gene

92. riboflavin transport in via proton symport reversible
   H+ [extracellular space] + Riboflavin [extracellular space] ⇌ H+ [cytosol] + Riboflavin [cytosol]
   Genes: HMPREF1548_RS22525

93. salicin transport via PEP:Pyr PTS
   Phosphoenolpyruvate [cytosol] + Salicin [extracellular space] → Pyruvate [cytosol] + Salicin 6-phosphate [cytosol]
   Genes: (HMPREF1548_RS14740 or HMPREF1548_RS22225) and (HMPREF1548_RS14740 or HMPREF1548_RS22225) and unknown gene and (HMPREF1548_RS22225 or HMPREF1548_RS14740) and (HMPREF1548_RS22220 or HMPREF1548_RS21615)

94. D sorbitol transport via PEPPyr PTS
   Phosphoenolpyruvate [cytosol] + D-glucitol [extracellular space] → Pyruvate [cytosol] + D-Sorbitol 6-phosphate [cytosol]
   Genes: unknown gene and (HMPREF1548_RS22220 or HMPREF1548_RS21615) and unknown genes

95. L-serine reversible transport via proton symport
   H+ [extracellular space] + L-serine [extracellular space] ⇌ H+ [cytosol] + L-serine [cytosol]

96. Siroheme transport via ABC system
   ATP [cytosol] + H2O [cytosol] + Siroheme [extracellular space] → ADP [cytosol] + H+ [cytosol] + phosphate [cytosol] + Siroheme [cytosol]

97. sulfate transport in via proton symport
   H+ [extracellular space] + sulfate [extracellular space] ⇌ H+ [cytosol] + sulfate [cytosol]
   Genes: HMPREF1548_RS11060

98. spermidine transport via ABC system, EC 3.6.3.31
   ATP [cytosol] + H2O [cytosol] + Spermidine [extracellular space] → ADP [cytosol] + H+ [cytosol] + phosphate [cytosol] + Spermidine [cytosol]
   Genes: HMPREF1548_RS11710 and HMPREF1548_RS11715 and unknown genes and HMPREF1548_RS11705 and (HMPREF1548_RS16730 or HMPREF1548_RS11720) and unknown gene

99. succinate transport via proton symport
   H+ [extracellular space] + Succinate [extracellular space] ⇌ H+ [cytosol] + Succinate [cytosol]

100. sucrose transport via PEP:Pyr PTS, EC 2.7.1.69
   Phosphoenolpyruvate [cytosol] + Sucrose [extracellular space] → Pyruvate [cytosol] + Sucrose 6-phosphate [cytosol]
   Genes: (HMPREF1548_RS21185 or HMPREF1548_RS11190) and unknown gene and (HMPREF1548_RS21615 or HMPREF1548_RS22220) and (HMPREF1548_RS11190 or HMPREF1548_RS21185)

101. taurine transport via ABC system, EC 3.6.3.36
   ATP [cytosol] + H2O [cytosol] + Taurine [extracellular space] → ADP [cytosol] + H+ [cytosol] + phosphate [cytosol] + Taurine [cytosol]
   Genes: HMPREF1548_RS12790

102. Thiamine Transport in via Proton Antiport
   H+ [cytosol] + Thiamin [extracellular space] ⇌ H+ [extracellular space] + Thiamin [cytosol]

103. trehalose transport via PEP:Pyr PTS, EC 2.7.1.69
   Phosphoenolpyruvate [cytosol] + Trehalose [extracellular space] → Pyruvate [cytosol] + alpha,alpha-Trehalose 6-phosphate [cytosol]
   Genes: unknown genes and (HMPREF1548_RS21615 or HMPREF1548_RS22220)

104. Tetradecanoate transport via proton symport
   H+ [extracellular space] + tetradecanoate (n-C14:0) [extracellular space] → H+ [cytosol] + tetradecanoate (n-C14:0) [cytosol]

105. L-tyrosine reversible transport via proton symport
   H+ [extracellular space] + L-tyrosine [extracellular space] ⇌ H+ [cytosol] + L-tyrosine [cytosol]

106. uracil transport in via proton symport reversible
   H+ [extracellular space] + uracil [extracellular space] ⇌ H+ [cytosol] + uracil [cytosol]
   Genes: HMPREF1548_RS19710

107. L-valine reversible transport via proton symport
   H+ [extracellular space] + L-valine [extracellular space] ⇌ H+ [cytosol] + L-valine [cytosol]
   Genes: HMPREF1548_RS08655

108. D-Xylose Reversible Transport
   aldehydo-D-xylose [extracellular space] ⇌ aldehydo-D-xylose [cytosol]
   Genes: HMPREF1548_RS12305 or HMPREF1548_RS18790 or HMPREF1548_RS16000

109. zinc transport via ABC system, EC 3.6.3.5
   ATP [cytosol] + H2O [cytosol] + Zinc [extracellular space] → ADP [cytosol] + H+ [cytosol] + phosphate [cytosol] + Zinc [cytosol]
   Genes: HMPREF1548_RS26325 and HMPREF1548_RS26320 and HMPREF1548_RS26315

110. Major Facilitator (Mfs) Tcdb:2.A.18.6.3
   L-glutamate [extracellular space] + Sodium [extracellular space] → L-glutamate [cytosol] + Sodium [cytosol]
   Genes: HMPREF1548_RS08225

111. Y+Lat2 Utilized Transport
   L-arginine [extracellular space] + Ornithine [cytosol] ⇌ L-arginine [cytosol] + Ornithine [extracellular space]
   Genes: HMPREF1548_RS26310

112. Major Facilitator(MFS) TCDB:2.A.1.14.6
   Chloride [extracellular space] ⇌ Chloride [cytosol]

113. Copper transport via ABC system, EC 3.6.3.4
   ATP [cytosol] + Cu2+ [extracellular space] + H2O [cytosol] → ADP [cytosol] + Cu2+ [cytosol] + H+ [cytosol] + phosphate [cytosol]
   Genes: HMPREF1548_RS10680 or HMPREF1548_RS19730 or HMPREF1548_RS07425 or HMPREF1548_RS16755

114. Copper export via ATPase, EC 3.6.3, 3.6.3.4
   ATP [cytosol] + Cu2+ [cytosol] + H2O [cytosol] → ADP [cytosol] + Cu2+ [extracellular space] + H+ [cytosol] + phosphate [cytosol]
   Genes: HMPREF1548_RS10680 or HMPREF1548_RS19730 or HMPREF1548_RS07425 or HMPREF1548_RS16755

115. H+/K+ Gastric/Non-Gastric P-ATPase And ABC ATPase, EC 3.6.3.10, 3.6.3.12
   ATP [cytosol] + H2O [cytosol] + potassium [extracellular space] → ADP [cytosol] + H+ [extracellular space] + potassium [cytosol] + phosphate [cytosol]
   Genes: HMPREF1548_RS17225 or HMPREF1548_RS17220 or HMPREF1548_RS17230

116. potassium transport via uniport reversible (facilitated diffusion)
   potassium [extracellular space] ⇌ potassium [cytosol]

117. potassium proton antiporter irreversible
   H+ [extracellular space] + potassium [cytosol] → H+ [cytosol] + potassium [extracellular space]
   Genes: (HMPREF1548_RS25590 or HMPREF1548_RS12005) or (HMPREF1548_RS17140 or HMPREF1548_RS09835) or (HMPREF1548_RS25595 or HMPREF1548_RS09840 or HMPREF1548_RS12000 or HMPREF1548_RS17145)

118. magnesium transport via ABC system, EC 3.6.3.2
   ATP [cytosol] + H2O [cytosol] + magnesium [extracellular space] → ADP [cytosol] + H+ [cytosol] + magnesium [cytosol] + phosphate [cytosol]

119. magnesium transport in/out via permease (no H+)
   magnesium [cytosol] ⇌ magnesium [extracellular space]
   Genes: HMPREF1548_RS00975 or HMPREF1548_RS18915

120. D-ribose transport out via ABC system
   ATP [cytosol] + H2O [cytosol] + D-ribose [cytosol] → ADP [cytosol] + H+ [cytosol] + phosphate [cytosol] + D-ribose [extracellular space]
   Genes: unknown gene and HMPREF1548_RS15805 and HMPREF1548_RS09705 and unknown gene

121. D-ribose transport via ABC system, EC 3.6.3.17
   ATP [cytosol] + H2O [cytosol] + D-ribose [extracellular space] → ADP [cytosol] + H+ [cytosol] + phosphate [cytosol] + D-ribose [cytosol]
   Genes: HMPREF1548_RS09705 and unknown genes and HMPREF1548_RS15805

Genes: HMPREF1548_RS21615, HMPREF1548_RS22220, HMPREF1548_RS22210, HMPREF1548_RS11600, HMPREF1548_RS06810, HMPREF1548_RS03725, HMPREF1548_RS01745, HMPREF1548_RS18340, HMPREF1548_RS00535, HMPREF1548_RS16800, HMPREF1548_RS11590, HMPREF1548_RS03735, HMPREF1548_RS00530, HMPREF1548_RS11595, HMPREF1548_RS03720, HMPREF1548_RS06805, HMPREF1548_RS25935, HMPREF1548_RS16780, HMPREF1548_RS03715, HMPREF1548_RS11605, HMPREF1548_RS00515, HMPREF1548_RS26395, HMPREF1548_RS14740, HMPREF1548_RS22225, HMPREF1548_RS10635, HMPREF1548_RS01395, HMPREF1548_RS05910, HMPREF1548_RS04320, HMPREF1548_RS26910, HMPREF1548_RS07895, HMPREF1548_RS19390, HMPREF1548_RS19425, HMPREF1548_RS27600, HMPREF1548_RS18400, HMPREF1548_RS05285, HMPREF1548_RS02615, HMPREF1548_RS07325, HMPREF1548_RS11080, HMPREF1548_RS26825, HMPREF1548_RS07900, HMPREF1548_RS27830, HMPREF1548_RS18015, HMPREF1548_RS23550, HMPREF1548_RS18425, HMPREF1548_RS07200, HMPREF1548_RS27035, HMPREF1548_RS26920, HMPREF1548_RS03150, HMPREF1548_RS07905, HMPREF1548_RS21510, HMPREF1548_RS19430, HMPREF1548_RS08600, HMPREF1548_RS11085, HMPREF1548_RS23555, HMPREF1548_RS18405, HMPREF1548_RS09160, HMPREF1548_RS18265, HMPREF1548_RS12760, HMPREF1548_RS29070, HMPREF1548_RS19730, HMPREF1548_RS16755, HMPREF1548_RS07425, HMPREF1548_RS10680, HMPREF1548_RS04005, HMPREF1548_RS00975, HMPREF1548_RS18915, HMPREF1548_RS23590, HMPREF1548_RS19700, HMPREF1548_RS15805, HMPREF1548_RS09705, HMPREF1548_RS14600, HMPREF1548_RS12280, HMPREF1548_RS24510, HMPREF1548_RS11805, HMPREF1548_RS12155, HMPREF1548_RS25655, HMPREF1548_RS25650, HMPREF1548_RS25675, HMPREF1548_RS15020, HMPREF1548_RS15740, HMPREF1548_RS08225, HMPREF1548_RS08900, HMPREF1548_RS26335, HMPREF1548_RS01305, HMPREF1548_RS08390, HMPREF1548_RS27935, HMPREF1548_RS26350, HMPREF1548_RS06755, HMPREF1548_RS17225, HMPREF1548_RS17220, HMPREF1548_RS17230, HMPREF1548_RS11905, HMPREF1548_RS08655, HMPREF1548_RS25590, HMPREF1548_RS12005, HMPREF1548_RS17140, HMPREF1548_RS09835, HMPREF1548_RS25595, HMPREF1548_RS09840, HMPREF1548_RS12000, HMPREF1548_RS17145, HMPREF1548_RS13350, HMPREF1548_RS01710, HMPREF1548_RS26505, HMPREF1548_RS06870, HMPREF1548_RS26345, HMPREF1548_RS07330, HMPREF1548_RS01715, HMPREF1548_RS20605, HMPREF1548_RS19110, HMPREF1548_RS01705, HMPREF1548_RS26515, HMPREF1548_RS16615, HMPREF1548_RS24605, HMPREF1548_RS22995, HMPREF1548_RS23000, HMPREF1548_RS17845, HMPREF1548_RS00670, HMPREF1548_RS05635, HMPREF1548_RS12790, HMPREF1548_RS17750, HMPREF1548_RS17755, HMPREF1548_RS17760, HMPREF1548_RS17745, HMPREF1548_RS20275, HMPREF1548_RS21915, HMPREF1548_RS04530, HMPREF1548_RS16730, HMPREF1548_RS11720, HMPREF1548_RS11705, HMPREF1548_RS11715, HMPREF1548_RS11710, HMPREF1548_RS22525, HMPREF1548_RS11060, HMPREF1548_RS21185, HMPREF1548_RS11190, HMPREF1548_RS19710, HMPREF1548_RS12305, HMPREF1548_RS18790, HMPREF1548_RS16000, HMPREF1548_RS26325, HMPREF1548_RS26320, HMPREF1548_RS26315, HMPREF1548_RS26310

Subsystem: Transport, extracellular